Path2Models BMID000000142090: Pentose phosphate pathway
Organism: Ralstonia solanacearum (strain Po82)
22 reactions and 17 genes.
The model assigns no subsystems; reactions are grouped by the KEGG pathway of their KEGG reaction, so a group may be only a fragment of its pathway. Arrows are two-way because the pipeline did not curate directions.

reaction | equation | compartment | EC | gene rule | PMID
D-fructose-1,6-bisphosphate D-glyceraldehyde-3-phosphate-lyase (glycerone-phosphate-forming) | D-fructofuranose 1,6-bisphosphate(4-) ⇌ D-glyceraldehyde 3-phosphate + glycerone phosphate | intracellular | 4.1.2.13 | RSPO_c02790 | -
2-dehydro-3-deoxy-D-gluconate-6-phosphate D-glyceraldehyde-3-phosphate-lyase | pyruvate + D-glyceraldehyde 3-phosphate ⇌ 2-dehydro-3-deoxy-6-phosphonato-D-gluconate(3-) | intracellular | 4.1.2.-, 4.1.2.14 | RSPO_m00830 | -
ATP:2-dehydro-3-deoxy-D-gluconate 6-phosphotransferase | H(+) + 2-dehydro-3-deoxy-6-phosphonato-D-gluconate(3-) + ADP ⇌ ATP + 2-dehydro-3-deoxy-D-gluconate | intracellular | 2.7.1.45 | RSPO_m00836 | -
6-Phospho-D-gluconate hydro-lyase(2-dehydro-3-deoxy-6-phospho-D-gluconate-forming) | H2O + 2-dehydro-3-deoxy-6-phosphonato-D-gluconate(3-) ⇌ 6-phosphonatooxy-D-gluconate | intracellular | 4.2.1.12 | RSPO_m01547 | -
6-Phospho-D-glucono-1,5-lactone lactonohydrolase | H2O + 6-O-phosphono-D-glucono-1,5-lactone ⇌ H(+) + 6-phosphonatooxy-D-gluconate | intracellular | 3.1.1.31 | RSPO_m01545 | -
ATP:D-Gluconate 6-phosphotransferase | H(+) + 6-phosphonatooxy-D-gluconate + ADP ⇌ ATP + D-gluconate | intracellular | 2.7.1.12 | RSPO_c02957 | -
D-Glucono-1,5-lactone lactonohydrolase | H2O + D-glucono-1,5-lactone ⇌ H(+) + D-gluconate | intracellular | 3.1.1.17 | RSPO_m01142 | -
Sedoheptulose-7-phosphate:D-glyceraldehyde-3-phosphate glycolaldehyde transferase | sedoheptulose 7-phosphate(2-) + D-glyceraldehyde 3-phosphate ⇌ D-xylulose 5-phosphate(2-) + D-ribose 5-phosphate | intracellular | 2.2.1.1 | RSPO_c00749 | -
ATP:D-ribose-5-phosphate diphosphotransferase | H(+) + AMP + 5-phosphoribosyl diphosphate ⇌ ATP + D-ribose 5-phosphate | intracellular | 2.7.6.1 | RSPO_c03010 | -
ATP:D-ribose 5-phosphotransferase | H(+) + ADP + D-ribose 5-phosphate ⇌ ATP + beta-D-ribose | intracellular | 2.7.1.15 | RSPO_c02356 | -
D-ribose-5-phosphate aldose-ketose-isomerase | D-ribulose 5-phosphate(2-) ⇌ D-ribose 5-phosphate | intracellular | 5.3.1.20, 5.3.1.6 | RSPO_c02136 | -
D-Ribose 1,5-phosphomutase | alpha-D-ribose 1-phosphate(2-) ⇌ D-ribose 5-phosphate | intracellular | 5.4.2.2, 5.4.2.7 | RSPO_c02678 | -
D-Ribulose-5-phosphate 3-epimerase | D-xylulose 5-phosphate(2-) ⇌ D-ribulose 5-phosphate(2-) | intracellular | 5.1.3.1 | RSPO_c00629 | -
D-Fructose 6-phosphate:D-glyceraldehyde-3-phosphate glycolaldehyde transferase | D-xylulose 5-phosphate(2-) + D-erythrose 4-phosphate(2-) ⇌ D-glyceraldehyde 3-phosphate + beta-D-fructofuranose 6-phosphate(2-) | intracellular | 2.2.1.1 | RSPO_c00749 | -
sedoheptulose-7-phosphate:D-glyceraldehyde-3-phosphate glyceronetransferase | D-erythrose 4-phosphate(2-) + beta-D-fructofuranose 6-phosphate(2-) ⇌ sedoheptulose 7-phosphate(2-) + D-glyceraldehyde 3-phosphate | intracellular | 2.2.1.2 | RSPO_c02137 | -
D-Fructose-1,6-bisphosphate 1-phosphohydrolase | H2O + D-fructofuranose 1,6-bisphosphate(4-) ⇌ beta-D-fructofuranose 6-phosphate(2-) + phosphate | intracellular | 3.1.3.11 | RSPO_c01309 | -
alpha-D-Glucose 6-phosphate ketol-isomerase | beta-D-fructofuranose 6-phosphate(2-) ⇌ alpha-D-glucose 6-phosphate(2-) | intracellular | 5.3.1.9 | RSPO_c01756 | -
alpha-D-Glucose 6-phosphate ketol-isomerase | alpha-D-glucose 6-phosphate(2-) ⇌ beta-D-glucose 6-phosphate(2-) | intracellular | 5.1.3.15, 5.3.1.9 | RSPO_c01756 | -
D-glucose-6-phosphate:NADP+ 1-oxidoreductase | H(+) + 6-O-phosphono-D-glucono-1,5-lactone + NADPH ⇌ NADP(+) + beta-D-glucose 6-phosphate(2-) | intracellular | 1.1.1.49 | RSPO_m01546 | -
ATP:D-fructose-6-phosphate 1-phosphotransferase | H(+) + D-fructofuranose 1,6-bisphosphate(4-) + ADP ⇌ ATP + beta-D-fructofuranose 6-phosphate(2-) | intracellular | 2.7.1.11 | RSPO_c01309 | -
ADP:D-fructose-6-phosphate 1-phosphotransferase | H(+) + AMP + D-fructofuranose 1,6-bisphosphate(4-) ⇌ ADP + beta-D-fructofuranose 6-phosphate(2-) | intracellular | 2.7.1.146 | RSPO_c01309 | -
R02750 | H(+) + 2-deoxy-D-ribofuranose 5-phosphate(2-) + ADP ⇌ ATP + Deoxyribose | intracellular | 2.7.1.15 | RSPO_c02356 | -